Pathway: Quorum sensing - Chryseobacterium sp. POL2
KEGG pathway chrp02024
Organism: Chryseobacterium sp. POL2 (Prokaryotes > Bacteria > Bacteroidota > Chryseobacterium)
Derived from the reference map by orthology, which does not show that the pathway is active here.
Only part of this genome's gene assignments is listed here.
Class: Cellular Processes > Cellular community - prokaryotes

Quorum sensing (QS) is a regulatory system that allows bacteria to share information about cell density and adjust gene expression accordingly. All QS bacteria produce and release chemical signal molecules called autoinducers (AIs) that increase in concentration as a function of cell density. The most commonly studied AIs belong to one of the following three categories: acylated homoserine lactones, also referred to as AI-1, used by Gram-negative bacteria; peptide signals, used by Gram-positive bacteria; and AI-2, used by both Gram-negative and Gram-positive bacteria. QS can be divided into at least 4 steps: production of AIs by the bacterial cell; release of AIs, either actively or passively, into the surrounding environment; recognition of AIs by specific receptors; and leading to changes in gene regulation once they exceed a threshold concentration. The processes controlled by QS include virulence, competence, conjugation, antibiotic production, motility, sporulation, and biofilm formation.

Genes
* ribA (G6R40_08890): GTP cyclohydrolase II [K01497; EC 3.5.4.25]
* G6R40_00435: long-chain fatty acid--CoA ligase [K01897; EC 6.2.1.3]
* secA (G6R40_10800): preprotein translocase subunit SecA [K03070; EC 7.4.2.8]
* secE (G6R40_07310): preprotein translocase subunit SecE [K03073]
* secG (G6R40_00950): preprotein translocase subunit SecG [K03075]
* secY (G6R40_07865): preprotein translocase subunit SecY [K03076]
* ffh (G6R40_14635): signal recognition particle subunit SRP54 [K03106; EC 3.6.5.4]
* ftsY (G6R40_13235): fused signal recognition particle receptor [K03110]
* yajC (G6R40_12485): preprotein translocase subunit YajC [K03210]
* yidC (G6R40_05955): YidC/Oxa1 family membrane protein insertase [K03217]
* ribD (G6R40_13655): diaminohydroxyphosphoribosylaminopyrimidine deaminase / 5-amino-6-(5-phosphoribosylamino)uracil reductase [K11752; EC 3.5.4.26, 1.1.1.193]
* secD (G6R40_14535): SecD/SecF fusion protein [K12257]
